MGYG000315127.gff (ParkinsonLab/ChickenGIT_modeling): 3-chlorotoluene degradation II
Organism: an organism or community that the file does not name
8 reactions and 2 genes.

reaction | equation | compartment | EC | gene rule | PMID
4-hydroxybenzaldehyde:NAD+ oxidoreductase | H2O + NAD + p-Hydroxybenzaldehyde <-> 2 H+ + NADH + 4-Hydroxybenzoate | cytosol | 1.2.1.28 | - | -
Benzaldehyde:NAD+ oxidoreductase | H2O + NAD + Benzaldehyde <-> 2 H+ + NADH + Benzoate | cytosol | 1.2.1.28 | MGYG000315127_13_36940_38364 | -
Phenylethylalcohol:NAD+ oxidoreductase | NAD + 2-phenylethanol <-> H+ + NADH + alpha-Tolualdehyde | cytosol | 1.1.1.1 | MGYG000315127_13_34550_35692 | -
4-Hydroxyphenylethanol:NAD+ oxidoreductase | NAD + Tyrosol <-> H+ + NADH + 4-Hydroxyphenylacetaldehyde | cytosol | 1.1.1.1 | MGYG000315127_13_34550_35692 | -
p-Methylbenzaldehyde:NADP+ oxidoreductase | H2O + NADP + p-Tolualdehyde <-> 2 H+ + NADPH + Toluate | cytosol | 1.2.1.28 | - | -
rxn03934 | H2O + NADP + o-Tolualdehyde <-> 2 H+ + NADPH + o-Toluate | cytosol | 1.2.1.28 | - | -
rxn03935 | H2O + NADP + m-Tolualdehyde <-> 2 H+ + NADPH + m-toluate | cytosol | 1.2.1.28 | - | -
3-hydroxybenzaldehyde:NAD+ oxidoreductase | H2O + NAD + 3-Hydroxybenzaldehyde <-> 2 H+ + NADH + 3-Hydroxybenzoate | cytosol | 1.2.1.28 | - | -

Genes: MGYG000315127_13_36940_38364, MGYG000315127_13_34550_35692